bin_15_operams (gzampieri/coco_paper): Amino acids and related molecules
Organism: an organism or community that the file does not name
11 reactions and 10 genes.
The model file names no subsystems; reactions are grouped by the subsystem or pathway that their identifiers have in BiGG, VMH, KEGG or MetaCyc, so a group may be only a fragment of its pathway.

- D-Alanyl-D-alanine + H2O → 2 D-Alanine in the extracellular space. D alanyl aminopeptidase (EC 3.4.13.22), encoded by bin_15_operams__13_2.
- (R)-2,3-Dihydroxy-3-methylpentanoate → H2O + R 2 Oxo 3 methylpentanoate in the cytosol. Dihydroxy acid dehydratase  2 3 dihydroxy 3 methylpentanoate, encoded by bin_15_operams__10_35.
- H2O + L-Isoleucine + NAD+ ⇌ H+ + NADH + Ammonium + R 2 Oxo 3 methylpentanoate in the cytosol. Isoleucine dehydrogenase (EC 1.4.1.20, 1.4.1.9), no gene assigned.
- 2,3-diketo-5-methylthio-1-phosphopentane ⇌ H+ + 2 hydroxy 3 keto 5 methylthiopentenyl 1 phosphate in the cytosol. 2 3 diketo 5 methylthiopentyl 1 phosphate enolase (EC 3.1.3.77, 5.3.2.5), encoded by bin_15_operams__2_78.
- H2O + 2 hydroxy 3 keto 5 methylthiopentenyl 1 phosphate → H+ + Phosphate + 1 2 dihydroxy 3 keto 5 methylthiopentene in the cytosol. 2 hydroxy 3 keto 5 methylthiopentenyl 1 phosphate phophatase, no gene assigned.
- Reduced glutathione + H2O ⇌ Cys-Gly + L-Glutamate in the extracellular space. Gamma glutamyltransferase (EC 3.4.19, 3.4.19.13), encoded by bin_15_operams__6_26.
- L-Glutamine + 5-[(5-phospho-1-deoxyribulos-1-ylamino)methylideneamino]-1-(5-phosphoribosyl)imidazole-4-carboxamide → 5-Amino-1-(5-Phospho-D-ribosyl)imidazole-4-carboxamide + D-erythro-1-(Imidazol-4-yl)glycerol 3-phosphate + L-Glutamate + 2 H+ in the cytosol. Imidazole glycerol 3 phosphate synthase (EC 2.4.2.-, 4.1.3.-, 4.3.2.), encoded by bin_15_operams__4_10.
- D-erythro-1-(Imidazol-4-yl)glycerol 3-phosphate + H+ → H2O + 3-(Imidazol-4-yl)-2-oxopropyl phosphate in the cytosol. Imidazoleglycerol phosphate dehydratase (EC 4.2.1.19), encoded by bin_15_operams__6_81.
- L-Glutamate + 3-(Imidazol-4-yl)-2-oxopropyl phosphate → 2-Oxoglutarate + H+ + L-Histidinol phosphate in the cytosol. Histidinol phosphate transaminase (EC 2.6.1.9), encoded by bin_15_operams__27_357 or bin_15_operams__4_9.
- N2-Acetyl-L-ornithine + L-Glutamate ⇌ N-Acetyl-L-glutamate + L Ornithine in the cytosol. Ornithine transacetylase (EC 2.3.1.35), encoded by bin_15_operams__10_26.
- Carbamoyl phosphate + L Ornithine ⇌ L-Citrulline + H+ + Phosphate in the cytosol. Ornithine carbamoyltransferase (EC 2.1.3.3), encoded by bin_15_operams__13_4.

Genes: bin_15_operams__13_2, bin_15_operams__10_35, bin_15_operams__2_78, bin_15_operams__6_26, bin_15_operams__27_357, bin_15_operams__4_9, bin_15_operams__4_10, bin_15_operams__6_81, bin_15_operams__13_4, bin_15_operams__10_26